Glycerophospholipid metabolism in an organism or community that the file does not name
Subsystem of Automatically generated model for Zebrafish-Liver-dko - Zebrafish-Liver-dko (SimonLammmm/ad-pd-retinoid), a genome-scale metabolic model of an organism or community that the file does not name. It holds 39 reactions.
The model file names no subsystems; reactions are grouped by the subsystem or pathway that their identifiers have in BiGG, VMH, KEGG or MetaCyc, so a group may be only a fragment of its pathway.

- H2O [cytoplasm] + Phosphatidylcholine [Golgi apparatus lumen] => Choline [cytoplasm] + Phosphatidate [Golgi apparatus lumen]. Phosphatidylcholine phosphatidohydrolase [Golgi membrane] (EC 3.1.4.4), no gene assigned.
- ATP + Choline => ADP + Choline phosphate C5H13NO4P in the cytoplasm. ATP:choline phosphotransferase [cytosol] (EC 2.7.1.32), no gene assigned.
- CTP + Choline phosphate C5H13NO4P => Diphosphate + CDPcholine C14H25N4O11P2 in the cytoplasm. CTP:choline-phosphate cytidylyltransferase [cytosol] (EC 2.7.7.15), no gene assigned.
- Diacylglycerol + CDPcholine C14H25N4O11P2 => CMP + Phosphatidylcholine in the cytoplasm. CDP-choline:1,2-diacyl-sn-glycerol cholinephosphotransferase [endoplasmic reticulum membrane] (EC 2.7.8.2), no gene assigned.
- H2O [cytoplasm] + Phosphatidylcholine [cytoplasm] => Fatty acid [cytoplasm] + 2-Lysolecithin [membrane]. Phosphatidylcholine 2-acylhydrolase [cytosol] (EC 3.1.1.4), no gene assigned.
- Acyl-CoA [cytoplasm] + 2-Lysolecithin [membrane] => CoA [cytoplasm] + Phosphatidylcholine [endoplasmic reticulum membrane]. Acyl-CoA:1-acyl-sn-glycero-3-phosphocholine O-acyltransferase [endoplasmic reticulum membrane] (EC 2.3.1.23), no gene assigned.
- H2O [cytoplasm] + 2-Lysolecithin [membrane] => Fatty acid [cytoplasm] + Sn-Glycero-3-phosphocholine [cytoplasm]. 1-Acyl-sn-glycero-3-phosphocholine acylhydrolase [endoplasmic reticulum membrane] (EC 3.1.1.5), no gene assigned.
- H2O [cytoplasm] + 1-Acyl-sn-glycero-3-phosphoethanolamine [membrane] <=> Fatty acid [cytoplasm] + Sn-Glycero-3-phosphoethanolamine [cytoplasm]. 1-Acyl-sn-glycero-3-phosphoethanolamine aldehydohydrolase [endoplasmic reticulum membrane] (EC 3.1.1.5), no gene assigned.
- H2O [cytoplasm] + 1-Acyl-sn-glycero-3-phosphoethanolamine [membrane] <=> Fatty acid [cytoplasm] + Sn-Glycero-3-phosphoethanolamine [cytoplasm]. 1-Acyl-sn-glycero-3-phosphoethanolamine aldehydohydrolase [plasma membrane] (EC 3.1.1.5), no gene assigned.
- H2O + 2-Acyl-sn-glycero-3-phosphoethanolamine <=> Fatty acid + Sn-Glycero-3-phosphoethanolamine in the cytoplasm. L-2-Lysophosphatidylethanolamine aldehydohydrolase [endoplasmic reticulum membrane] (EC 3.1.1.5), no gene assigned.
- H2O + 2-Acyl-sn-glycero-3-phosphoethanolamine <=> Fatty acid + Sn-Glycero-3-phosphoethanolamine in the cytoplasm. L-2-Lysophosphatidylethanolamine aldehydohydrolase [plasma membrane] (EC 3.1.1.5), no gene assigned.
- H2O + Sn-Glycero-3-phosphocholine => H+ + Glycerol 3-phosphate + Choline in the cytoplasm. Glycerophosphodiester phosphodiesterase  [cytosol] (EC 3.1.4.46), no gene assigned.
- NAD+ + Glycerol 3-phosphate <=> NADH + H+ + Dihydroxyacetone phosphate in the cytoplasm. sn-Glycerol-3-phosphate:NAD+ 2-oxidoreductase [cytosol] (EC 1.1.1.8), no gene assigned.
- H2O [cytoplasm] + 2-Lysolecithin [membrane] => Fatty acid [cytoplasm] + Sn-Glycero-3-phosphocholine [cytoplasm]. 1-Acyl-sn-glycero-3-phosphocholine acylhydrolase [plasma membrane] (EC 3.1.1.5), no gene assigned.
- L-Serine [cytoplasm] + Phosphatidylcholine [cytoplasm] => Choline [cytoplasm] + Phosphatidylserine [membrane]. phosphatidylserine synthase 1 [plasma membrane], no gene assigned.
- H2O + Choline phosphate C5H13NO4P => Phosphate + Choline in the cytoplasm. Phosphocholine phosphohydrolase [cytosol] (EC 3.1.3.75), no gene assigned.
- H2O [extracellular space] + Phosphatidylcholine [extracellular space] => 2-Lysolecithin [membrane] + R total [extracellular space]. Phosphatidylcholine 2-acylhydrolase [extracellular] (EC 3.1.1.4), no gene assigned.
- CTP [cytoplasm] + Phosphatidate [cytoplasm] => Diphosphate [cytoplasm] + CDP-1,2-diacylglycerol [membrane]. CTP:phosphatidate cytidyltransferase [endoplasmic reticulum membrane] (EC 2.7.7.41), no gene assigned.
- Myo-Inositol [cytoplasm] + CDP-1,2-diacylglycerol [membrane] => CMP [cytoplasm] + 1-Phosphatidyl-D-myo-inositol [membrane]. CDP-diacylglycerol:myo-inositol 3-phosphatidyltransferase [Golgi membrane] (EC 2.7.8.11), no gene assigned.
- CDP-1,2-diacylglycerol [membrane] + Phosphatidylglycerol [cytoplasm] <=> CMP [cytoplasm] + Cardiolipin [membrane]. CDP-diacylglycerol:phosphatidylglycerol 3-phosphatidyltransferase [mitochondrial inner membrane], no gene assigned.
- 2 Phosphatidylglycerol [cytoplasm] <=> Glycerol [cytoplasm] + Cardiolipin [membrane]. [mitochondrial inner membrane], no gene assigned.
- H2O [cytoplasm] + Phosphatidylethanolamine [Golgi apparatus lumen] => Ethanolamine [cytoplasm] + Phosphatidate [Golgi apparatus lumen]. Phosphatidylethanolamine phosphatidohydrolase [Golgi membrane] (EC 3.1.4.4), no gene assigned.
- ATP + Ethanolamine => ADP + Ethanolamine phosphate C2H7NO4P in the cytoplasm. ATP:ethanolamine O-phosphotransferase [cytosol] (EC 2.7.1.82), no gene assigned.
- CTP + Ethanolamine phosphate C2H7NO4P => Diphosphate + CDPethanolamine C11H19N4O11P2 in the cytoplasm. CTP:ethanolamine-phosphate cytidylyltransferase [cytosol] (EC 2.7.7.14), no gene assigned.
- Diacylglycerol [cytoplasm] + CDPethanolamine C11H19N4O11P2 [cytoplasm] => CMP [cytoplasm] + Phosphatidylethanolamine [endoplasmic reticulum membrane]. CDPethanolamine:1,2-diacylglycerol ethanolaminephosphotransferase [endoplasmic reticulum membrane] (EC 2.7.8.1), no gene assigned.
- Diacylglycerol + CDPethanolamine C11H19N4O11P2 => CMP + Phosphatidylethanolamine in the cytoplasm. CDPethanolamine:1,2-diacylglycerol ethanolaminephosphotransferase [plasma membrane] (EC 2.7.8.1), no gene assigned.
- H2O [cytoplasm] + Phosphatidylethanolamine [cytoplasm] => Fatty acid [cytoplasm] + 1-Acyl-sn-glycero-3-phosphoethanolamine [membrane]. Phosphatidylethanolamine 2-acylhydrolase [cytosol] (EC 3.1.1.4), no gene assigned.
- Acyl-CoA [cytoplasm] + 1-Acyl-sn-glycero-3-phosphoethanolamine [membrane] => CoA [cytoplasm] + Phosphatidylethanolamine [endoplasmic reticulum membrane]. Acyl-CoA:1-acyl-sn-glycero-3-phosphoethanolamine O-acyltransferase [endoplasmic reticulum membrane] (EC 2.3.1.23, 2.3.1.51), no gene assigned.
- L-Serine [cytoplasm] + Phosphatidylethanolamine [cytoplasm] => Ethanolamine [cytoplasm] + Phosphatidylserine [membrane]. phosphatidyl serine synthase family protein [plasma membrane], no gene assigned.
- H2O + Ethanolamine phosphate C2H7NO4P => Phosphate + Ethanolamine in the cytoplasm. Phosphoethanolamine phosphohydrolase [cytosol] (EC 3.1.3.75), no gene assigned.
- H2O [extracellular space] + Phosphatidylethanolamine [extracellular space] => 1-Acyl-sn-glycero-3-phosphoethanolamine [membrane] + R total [extracellular space]. Phosphatidylethanolamine 2-acylhydrolase [extracellular] (EC 3.1.1.4), no gene assigned.
- Phosphatidylserine [mitochondrial inner membrane] => CO2 [mitochondrial matrix] + Phosphatidylethanolamine [mitochondrial matrix]. Phosphatidyl-L-serine carboxy-lyase [mitochondrial inner membrane] (EC 4.1.1.65), no gene assigned.
- S-Adenosyl-L-methionine + Phosphatidylethanolamine <=> S-Adenosyl-L-homocysteine + Phosphatidylcholine in the mitochondrial matrix. S-Adenosyl-L-methionine:phosphatidylethanolamine N-methyltransferase [mitochondrial inner membrane] (EC 2.1.1.17), no gene assigned.
- H2O + Phosphatidylcholine => Choline + Phosphatidate in the mitochondrial matrix. Phosphatidylcholine phosphatidohydrolase [plasma membrane] (EC 3.1.4.4), no gene assigned.
- CTP [mitochondrial matrix] + Phosphatidate [mitochondrial matrix] => Diphosphate [mitochondrial matrix] + CDP-1,2-diacylglycerol [membrane]. CTP:phosphatidate cytidyltransferase [mitochondrial inner membrane] (EC 2.7.7.41), no gene assigned.
- H2O [cytoplasm] + 1-Lysophosphatidylcholine [membrane] => Fatty acid [cytoplasm] + Sn-Glycero-3-phosphocholine [cytoplasm]. 2-Acyl-sn-glycero-3-phosphocholine acylhydrolase [endoplasmic reticulum membrane] (EC 3.1.1.5), no gene assigned.
- H2O [cytoplasm] + 1-Lysophosphatidylcholine [membrane] => Fatty acid [cytoplasm] + Sn-Glycero-3-phosphocholine [cytoplasm]. 2-Acyl-sn-glycero-3-phosphocholine acylhydrolase [plasma membrane] (EC 3.1.1.5), no gene assigned.
- H2O [cytoplasm] + 1-alkyl 2-acteylglycerol 3-phosphocholine, Platelet-activating factor [cytoplasm] => Acetate [cytoplasm] + 1-Alkyl-sn-glycero-3-phosphocholine [membrane]. 1-Alkyl-2-acetyl-sn-glycero-3-phosphocholine acetohydrolase [cytosol] (EC 3.1.1.47), no gene assigned.
- Acetyl-CoA [cytoplasm] + 1-Alkyl-sn-glycero-3-phosphocholine [membrane] => CoA [cytoplasm] + 1-alkyl 2-acteylglycerol 3-phosphocholine, Platelet-activating factor [membrane]. Acetyl-CoA:1-alkyl-sn-glycero-3-phosphocholine 2-O-acetyltransferase [endoplasmic reticulum membrane] (EC 2.3.1.23, 2.3.1.67), no gene assigned.